succinate to cytochrome bd oxidase electron transfer in Phycisphaera mikurensis
Subsystem of Phycisphaera-mikurensis (paromita98/RECONSTRUCTION-OF-GENOME-SCALE-METABOLIC-MODEL), a genome-scale metabolic model of Phycisphaera mikurensis. It holds 6 reactions and 2 genes.

1. fumarate reductase (rxn08527_c0), EC 1.3.5.1
   Fumarate + Menaquinol 8 -> Succinate + Menaquinone 8  (cytosol)
   Genes: NC_017080_1_1790169_1789537 or NC_017080_1_2702126_2700492

2. fumarate reductase complex (i.e. FRD, involved in anaerobic respiration, repressed in aerobic respiration) (rxn09272_c0), EC 1.3.5.1
   Succinate + Ubiquinone-8 -> Fumarate + Ubiquinol-8  (cytosol)
   Genes: NC_017080_1_1790169_1789537 or NC_017080_1_2702126_2700492

3. fumarate reductase (rxn08528_c0), EC 1.3.5.1
   Fumarate + 2-Demethylmenaquinol 8 -> Succinate + 2-Demethylmenaquinone 8  (cytosol)
   Genes: NC_017080_1_1790169_1789537 or NC_017080_1_2702126_2700492

4. Succinic dehydrogenase (rxn09417_c0), EC 1.3.5.1
   Succinate + Ubiquinone-6 -> Fumarate + Ubiquinol-6  (cytosol)
   Genes: NC_017080_1_1790169_1789537 or NC_017080_1_2702126_2700492

5. succinate dehydrogenase (menaquinol 7:0 proton) (rxn13706_c0), EC 1.3.5.1
   Fumarate [cytosol] + mql7 [extracellular space] <-> Succinate [cytosol] + Menaquinone 7 [extracellular space]
   Genes: NC_017080_1_1790169_1789537 or NC_017080_1_2702126_2700492

6. succinate dehydrogenase (methylmenaquinol 7: 0proton) (rxn13707_c0), EC 1.3.5.1
   Fumarate [cytosol] + methymenaquinol 7 [extracellular space] -> Succinate [cytosol] + methylmenaquinone 7 [extracellular space]
   Genes: NC_017080_1_1790169_1789537 or NC_017080_1_2702126_2700492

Genes: NC_017080_1_1790169_1789537, NC_017080_1_2702126_2700492